OAcetModel (HelgeMonsson/MasterThesis): Murein Biosynthesis
Organism: Escherichia coli str. K-12 substr. MG1655
15 reactions and 19 genes.
The model file names no subsystems; reactions are grouped by the subsystem or pathway that their identifiers have in BiGG, VMH, KEGG or MetaCyc, so a group may be only a fragment of its pathway.

- 2 Undecaprenyl-diphospho-N-acetylmuramoyl-(N-acetylglucosamine)-L-ala-D-glu-meso-2,6-diaminopimeloyl-D-ala-D-ala [cytosol] -> 2 H+ [cytosol] + Two linked disacharide pentapeptide murein units (uncrosslinked, middle of chain) [periplasm] + 2 Undecaprenyl diphosphate [cytosol]. Murein polymerizing transglycosylase, encoded by (murJ and ftsW and mtgA) or (mrcA and murJ and ftsW) or (pbpC and murJ and ftsW) or (mrcB and murJ and ftsW).
- Two linked disacharide pentapeptide murein units (uncrosslinked, middle of chain) -> D-Alanine + Two disacharide linked murein units, pentapeptide crosslinked tetrapeptide (A2pm->D-ala) (middle of chain) in the periplasm. Murein crosslinking transpeptidase 1A:(A2pm->D-ala) (periplasm), encoded by (mrdA and ftsI and mrcA) or (mrdA and ftsI and mrcB).
- H2O + Two disacharide linked murein units, pentapeptide crosslinked tetrapeptide (A2pm->D-ala) (middle of chain) -> D-Alanine + Two disacharide linked murein units, tetrapeptide corsslinked tetrapeptide (A2pm->D-ala) (middle of chain) in the periplasm. Murein D,D-carboxypeptidase (murein5px4p) (periplasm) (EC 3.4.16.4), encoded by dacA or dacB or dacC or dacD or ampH or yfeW.
- H2O + Two disacharide linked murein units, pentapeptide crosslinked tetrapeptide (A2pm->D-ala) (middle of chain) -> D-Alanyl-D-alanine + Two disacharide linked murein units, tripeptide crosslinked tetrapeptide (A2pm->D-ala) (middle of chain) in the periplasm. Murein L,D-carboxypeptidase (murein5px4p) (periplasm) (EC 3.4.17.13), encoded by ldtD or ldtA or ldtC or ldtE or ldtB.
- Two linked disacharide pentapeptide murein units (uncrosslinked, middle of chain) -> D-Alanyl-D-alanine + Two disacharide linked murein units, pentapeptide corsslinked tripeptide (A2pm->A2pm) (middle of chain) in the periplasm. Murein crosslinking transpeptidase 1B:(A2pm->A2pm) (periplasm), encoded by ldtE or ldtD.
- H2O + Two disacharide linked murein units, pentapeptide corsslinked tripeptide (A2pm->A2pm) (middle of chain) -> D-Alanyl-D-alanine + Two disacharide linked murein units, tripeptide crosslinked tripeptide (A2pm->A2pm) (middle of chain) in the periplasm. Murein L,D-carboxypeptidase (murein5px3p) (periplasm) (EC 3.4.17.13), encoded by ldtD or ldtA or ldtC or ldtE or ldtB.
- H2O + Two linked disacharide pentapeptide murein units (uncrosslinked, middle of chain) -> D-Alanine + Two linked disacharide pentapeptide and tetrapeptide murein units (uncrosslinked, middle of chain) in the periplasm. Murein D,D-carboxypeptidase (murein5p5p) (periplasm) (EC 3.4.16.4), encoded by dacA or dacB or dacC or dacD or yfeW or ampH.
- H2O + Two linked disacharide pentapeptide and tetrapeptide murein units (uncrosslinked, middle of chain) -> D-Alanine + Two linked disacharide tetrapeptide murein units (uncrosslinked, middle of chain) in the periplasm. Murein D,D-carboxypeptidase (murein5p4p) (periplasm) (EC 3.4.16.4), encoded by dacA or dacB or dacC or dacD or yfeW or ampH.
- H2O + Two linked disacharide tetrapeptide murein units (uncrosslinked, middle of chain) -> D-Alanine + Two linked disacharide tetrapeptide and tripeptide murein units (uncrosslinked, middle of chain) in the periplasm. Murein L,D-carboxypeptidase (murein4p4p) (periplasm) (EC 3.4.17.13), encoded by ldtD or ldtA or ldtC or ldtE or ldtB.
- H2O + Two linked disacharide tetrapeptide and tripeptide murein units (uncrosslinked, middle of chain) -> D-Alanine + Two linked disacharide tripeptide murein units (uncrosslinked, middle of chain) in the periplasm. Murein L,D-carboxypeptidase (murein4p3p) (periplasm) (EC 3.4.17.13), encoded by ldtC or ldtB or ldtA or ldtE or ldtD.
- H2O + Two linked disacharide pentapeptide murein units (uncrosslinked, middle of chain) -> D-Alanyl-D-alanine + Two linked disacharide pentapeptide and tripeptide murein units (uncrosslinked, middle of chain) in the periplasm. Murein L,D-carboxypeptidase (murein5p5p) (periplasm) (EC 3.4.17.13), encoded by ldtC or ldtE or ldtB or ldtD or ldtA.
- H2O + Two linked disacharide pentapeptide and tripeptide murein units (uncrosslinked, middle of chain) -> D-Alanine + Two linked disacharide tetrapeptide and tripeptide murein units (uncrosslinked, middle of chain) in the periplasm. Murein D,D-carboxypeptidase (murein5p3p) (periplasm) (EC 3.4.16.4), encoded by dacA or dacB or dacC or dacD or yfeW or ampH.
- Two linked disacharide pentapeptide murein units (uncrosslinked, middle of chain) [periplasm] + Undecaprenyl-diphospho-N-acetylmuramoyl-(N-acetylglucosamine)-L-ala-D-glu-meso-2,6-diaminopimeloyl-D-ala-D-ala [cytosol] -> H+ [cytosol] + Three linked disacharide pentapeptide murein units (uncrosslinked, middle of chain) [periplasm] + Undecaprenyl diphosphate [cytosol]. Murein polymerizing transglycosylase 2 (three linked units), encoded by (mrcB and murJ and ftsW) or (murJ and ftsW and mtgA) or (mrcA and murJ and ftsW) or (pbpC and murJ and ftsW).
- Three linked disacharide pentapeptide murein units (uncrosslinked, middle of chain) -> 2 D-Alanine + Three disacharide linked murein units (pentapeptide crosslinked tetrapeptide (A2pm->D-ala) tetrapeptide corsslinked tetrapeptide (A2pm->D-ala)) (middle of chain) in the periplasm. Murein crosslinking transpeptidase 1A:(A2pm->D-ala) (periplasm), encoded by (mrdA and ftsI and mrcA) or (mrdA and ftsI and mrcB).
- H2O + Three disacharide linked murein units (pentapeptide crosslinked tetrapeptide (A2pm->D-ala) tetrapeptide corsslinked tetrapeptide (A2pm->D-ala)) (middle of chain) -> D-Alanine + Three disacharide linked murein units (tetrapeptide crosslinked tetrapeptide (A2pm->D-ala) & tetrapeptide corsslinked tetrapeptide (A2pm->D-ala)) (middle of chain) in the periplasm. Murein D,D-carboxypeptidase (murein5px4px4p) (periplasm) (EC 3.4.16.4), encoded by dacA or dacB or dacC or dacD or yfeW or ampH.

Genes: mrdA, ftsI, mrcA, mrcB, ldtE, ldtD, dacA, dacB, dacC, dacD, ampH, yfeW, ldtA, ldtC, ldtB, murJ, ftsW, mtgA, pbpC